One subsystem of Lactobacillus gallinarum strain An153 (Tjmoutinho/Lactobacillus), a genome-scale metabolic model of Lactobacillus gallinarum: 8 reactions and 6 genes.
The model file names no subsystems; reactions are grouped by the subsystem or pathway that their identifiers have in BiGG, VMH, KEGG or MetaCyc, so a group may be only a fragment of its pathway.

- NADP + 5-10-Methylenetetrahydrofolate <-> NADPH + 5-10-Methenyltetrahydrofolate in the cytosol. 5,10-methylenetetrahydrofolate:NADP+ oxidoreductase (EC 1.5.1.5), encoded by 52242_._5_._peg_._694 and 52242_._5_._peg_._694.
- H2O + 5-10-Methenyltetrahydrofolate <-> H+ + 10-Formyltetrahydrofolate in the cytosol. 5,10-Methenyltetrahydrofolate 5-hydrolase(decyclizing) (EC 3.5.4.9), encoded by 52242_._5_._peg_._1466 or (52242_._5_._peg_._694 and 52242_._5_._peg_._694).
- ATP + Formate + Tetrahydrofolate <-> ADP + Phosphate + 10-Formyltetrahydrofolate in the cytosol. Formate:tetrahydrofolate ligase (ADP-forming) (EC 6.3.4.3), encoded by 52242_._5_._peg_._1466.
- L-Glutamate + 5-Formyltetrahydrofolate <-> H+ + Tetrahydrofolate + N-Formyl-L-glutamate in the cytosol. 5-Formyltetrahydrofolate:L-glutamate N-formiminotransferase (EC 2.1.2.5), encoded by 52242_._5_._peg_._704.
- NADP + Tetrahydrofolate <-> NADPH + H+ + Dihydrofolate in the cytosol. 5,6,7,8-Tetrahydrofolate:NADP+ oxidoreductase (EC 1.5.1.3), encoded by 52242_._5_._peg_._1787 or 52242_._5_._peg_._1806.
- NADP + Dihydrofolate <-> NADPH + H+ + Folate in the cytosol. Dihydrofolate:NADP+ oxidoreductase (EC 1.5.1.3), encoded by 52242_._5_._peg_._1787 or 52242_._5_._peg_._1806.
- ATP + 5-Formyltetrahydrofolate -> ADP + Phosphate + 5-10-Methenyltetrahydrofolate in the cytosol. 5-Formyltetrahydrofolate cyclo-ligase (ADP-forming) (EC 6.3.3.2), encoded by 52242_._5_._peg_._401.
- NADPH + H+ + 5-10-Methylenetetrahydrofolate -> NADP + 5-Methyltetrahydrofolate in the cytosol. 5-methyltetrahydrofolate:NADP+ oxidoreductase (EC 1.5.1.20), no gene assigned.

Genes: 52242_._5_._peg_._694, 52242_._5_._peg_._704, 52242_._5_._peg_._1466, 52242_._5_._peg_._401, 52242_._5_._peg_._1787, 52242_._5_._peg_._1806

Subsystem: One carbon pool by folate